SRR9274671.asm1 (Gibbons-Lab/2021_microbiome_course_data): Polyprenyl Metabolism
Organism: an organism or community that the file does not name
8 reactions and 3 genes.
The model file names no subsystems; reactions are grouped by the subsystem or pathway that their identifiers have in BiGG, VMH, KEGG or MetaCyc, so a group may be only a fragment of its pathway.

- 2-C-methyl-D-erythritol 2,4-cyclodiphosphate + 2 Reduced ferredoxin => 2 Oxidized ferredoxin + H2O + Hmbpp c in the cytosol. HMEDS, encoded by k141_64_63.
- 2 H+ + Hmbpp c + NADH => H2O + Isopentenyl diphosphate + NAD+ in the cytosol. HMEDR, encoded by k141_35_89.
- Farnesyl diphosphate + 7 Isopentenyl diphosphate => (E,E,E,E,E,E,E,Z,Z) Decaprenyl diphosphate + 7 Diphosphate in the cytosol. DCPDPS, no gene assigned.
- (E,E,E,E,E,E,E,Z,Z) Decaprenyl diphosphate + Isopentenyl diphosphate + H+ => Diphosphate + Undecaprenyl diphosphate in the cytosol. UDPDPS2, encoded by k141_64_66.
- Farnesyl diphosphate + 7 Isopentenyl diphosphate => All trans Decaprenyl diphosphate + 7 Diphosphate in the cytosol. Decaprenyl synthase (EC 2.5.1.91), encoded by k141_64_66.
- All trans Decaprenyl diphosphate + Isopentenyl diphosphate + H+ => Diphosphate + Undecaprenyl diphosphate in the cytosol. Undecaprenyl-diphosphate synthase, encoded by k141_64_66.
- Geranylgeranyl diphosphate + 7 Isopentenyl diphosphate + H+ => 7 Diphosphate + Undecaprenyl diphosphate in the cytosol. IPDPUDCT, encoded by k141_64_66.
- 2-C-methyl-D-erythritol 2,4-cyclodiphosphate + H+ => 1-hydroxy-2-methyl-2-(E)-butenyl 4-diphosphate + H2O in the cytosol. 2C-methyl-D-erythritol 2,4 cyclodiphosphate dehydratase, encoded by k141_64_63.